A KEGG organism pathway
Organism: Streptomyces sp. RPA4-5 (Prokaryotes > Bacteria > Actinomycetota > Streptomyces)
Genes are placed on KEGG's reference pathway by orthology. The organism may not use every step.
Only part of this genome's gene assignments is listed here.

[Reactions]
  3-[(3aS,4S,5R,7aS)-5-Hydroxy-7a-methyl-1-oxooctahydro-1H-inden-4-yl]-3-oxopropanoyl-CoA => Acetyl-CoA + (3aS,4S,5R,7aS)-5-Hydroxy-7a-methyl-1-oxooctahydro-1H-indene-4-carboxyl-CoA. 3-[(3aS,4S,5R,7aS)-5-Hydroxy-7a-methyl-1-oxooctahydro-1H-inden-4-yl]-3-oxopropanoyl-CoA + CoA <=> (3aS,4S,5R,7aS)-5-Hydroxy-7a-methyl-1-oxooctahydro-1H-indene-4-carboxyl-CoA + Acetyl-CoA (R13479, EC 2.3.1.16). Catalysed by acetyl-CoA acyltransferase: HEP86_04815, HEP86_12890, HEP86_12990, HEP86_30835.
  9-Carboxy-6-methyl-3,7-dioxononanoyl-CoA => Acetyl-CoA + 7-Carboxy-4-methyl-5-oxoheptanoyl-CoA. 9-Carboxy-6-methyl-3,7-dioxononanoyl-CoA + CoA <=> 7-Carboxy-4-methyl-5-oxoheptanoyl-CoA + Acetyl-CoA (R13483, EC 2.3.1.16). Catalysed by acetyl-CoA acyltransferase: HEP86_04815, HEP86_12890, HEP86_12990, HEP86_30835.
  Delta4-Dafachronic acid => (25S)-3-Oxocholest-4-en-26-oyl-CoA. ATP + Delta4-Dafachronic acid + CoA <=> AMP + Diphosphate + (25S)-3-Oxocholest-4-en-26-oyl-CoA (R10770, EC 6.2.1.42). Catalysed by 3-oxocholest-4-en-26-oate---CoA ligase: HEP86_06685.
  (25R)-3-Oxocholest-4-en-26-oate => (25R)-3-Oxocholest-4-en-26-oyl-CoA. (25R)-3-Oxocholest-4-en-26-oate + ATP + CoA <=> (25R)-3-Oxocholest-4-en-26-oyl-CoA + AMP + Diphosphate (R13461, EC 6.2.1.42). Catalysed by 3-oxocholest-4-en-26-oate---CoA ligase: HEP86_06685.
  3,24-Dioxocholest-4-en-26-oyl-CoA => Propanoyl-CoA + 3-Oxochol-4-en-24-oyl-CoA. 3,24-Dioxocholest-4-en-26-oyl-CoA + CoA <=> 3-Oxochol-4-en-24-oyl-CoA + Propanoyl-CoA (R13467, EC 2.3.1.16). Catalysed by acetyl-CoA acyltransferase: HEP86_04815, HEP86_12890, HEP86_12990, HEP86_30835.
  3,22-Dioxochol-4-en-24-oyl-CoA => Acetyl-CoA + 3-Oxopregnene-20-carboxyl-CoA. 3,22-Dioxochol-4-en-24-oyl-CoA + CoA <=> 3-Oxopregnene-20-carboxyl-CoA + Acetyl-CoA (R13471, EC 2.3.1.16). Catalysed by acetyl-CoA acyltransferase: HEP86_04815, HEP86_12890, HEP86_12990, HEP86_30835.

The pathway described above: Steroid degradation - Streptomyces sp. RPA4-5
KEGG pathway srpa00984
Class: Metabolism > Xenobiotics biodegradation and metabolism
